Glycolysis / Gluconeogenesis in Cyanobium gracile PCC 6307
Subsystem of KBase model GCF_000316515.1, a genome-scale metabolic model of Cyanobium gracile PCC 6307. It holds 19 reactions and 23 genes.
The model file names no subsystems; reactions are grouped by the subsystem or pathway that their identifiers have in BiGG, VMH, KEGG or MetaCyc, so a group may be only a fragment of its pathway.

1. (S)-Lactate:NAD+ oxidoreductase, EC 1.1.1.27
   NAD + L-Lactate ⇌ NADH + Pyruvate + H+  (cytosol)
   Genes: CYAGR_RS04840
   KEGG R00703

2. ATP:pyruvate 2-O-phosphotransferase, EC 2.7.1.40
   ATP + Pyruvate ⇌ ADP + Phosphoenolpyruvate + H+  (cytosol)
   Genes: CYAGR_RS02935
   KEGG R00200

3. 2-phospho-D-glycerate hydro-lyase (phosphoenolpyruvate-forming), EC 4.2.1.11
   2-Phospho-D-glycerate ⇌ H2O + Phosphoenolpyruvate  (cytosol)
   Genes: CYAGR_RS12905
   KEGG R00658

4. pyruvate:thiamin diphosphate acetaldehydetransferase (decarboxylating), EC 1.2.4.1, 2.2.1.6, 4.1.1.1
   Pyruvate + TPP + H+ → CO2 + 2-Hydroxyethyl-ThPP  (cytosol)
   Genes: (CYAGR_RS00240 and CYAGR_RS05515) or (CYAGR_RS05600 and CYAGR_RS02110)
   KEGG R00014

5. 2-(alpha-Hydroxyethyl)thiamine diphosphate:lipoamide, EC 1.2.4.1
   Lipoamide + 2-Hydroxyethyl-ThPP ⇌ TPP + S-Acetyldihydrolipoamide  (cytosol)
   Genes: CYAGR_RS05600 and CYAGR_RS02110
   KEGG R03270

6. glycogen synthase (ADPGlc), EC 2.4.1.21
   ADPglucose + glycogen(n-1) ⇌ ADP + Glycogen  (cytosol)
   Genes: CYAGR_RS01580

7. ATP:beta-D-glucose 6-phosphotransferase, EC 2.7.1.1, 2.7.1.2
   ATP + beta-D-Glucose ⇌ ADP + H+ + beta-D-Glucose 6-phosphate  (cytosol)
   Genes: CYAGR_RS01750
   KEGG R01600

8. beta-D-Glucose 6-phosphate ketol-isomerase, EC 5.3.1.9
   beta-D-Glucose 6-phosphate ⇌ D-fructose-6-phosphate  (cytosol)
   Genes: CYAGR_RS02705
   KEGG R03321

9. alpha-D-Glucose 6-phosphate ketol-isomerase, EC 5.1.3.15, 5.3.1.9
   D-glucose-6-phosphate ⇌ beta-D-Glucose 6-phosphate  (cytosol)
   Genes: CYAGR_RS02705
   KEGG R02739

10. 2-Phospho-D-glycerate 2,3-phosphomutase, EC 5.4.2.1, 5.4.2.11, 5.4.2.12
   2-Phospho-D-glycerate ⇌ 3-Phosphoglycerate  (cytosol)
   Genes: CYAGR_RS00305 or CYAGR_RS14850
   KEGG R01518

11. ATP:3-phospho-D-glycerate 1-phosphotransferase, EC 2.7.2.3
   ATP + 3-Phosphoglycerate ⇌ ADP + 1,3-Bisphospho-D-glycerate  (cytosol)
   Genes: CYAGR_RS13045
   KEGG R01512

12. D-Glyceraldehyde-3-phosphate:NAD+ oxidoreductase(phosphorylating), EC 1.2.1.12, 1.2.1.59
   NAD + Phosphate + Glyceraldehyde3-phosphate ⇌ NADH + H+ + 1,3-Bisphospho-D-glycerate  (cytosol)
   Genes: CYAGR_RS06785 and CYAGR_RS03240
   KEGG R01061

13. 3-Phospho-D-glyceroyl phosphate phosphohydrolase, EC 3.6.1.7
   H2O + 1,3-Bisphospho-D-glycerate → Phosphate + H+ + 3-Phosphoglycerate  (cytosol)
   Genes: CYAGR_RS01350
   KEGG R01515

14. D-Glyceraldehyde-3-phosphate:NADP+ oxidoreductase(phosphorylating), EC 1.2.1.13, 1.2.1.59
   NADPH + H+ + 1,3-Bisphospho-D-glycerate → NADP + Phosphate + Glyceraldehyde3-phosphate  (cytosol)
   Genes: CYAGR_RS10970
   KEGG R01063

15. D-glyceraldehyde-3-phosphate aldose-ketose-isomerase, EC 5.3.1.1
   Glyceraldehyde3-phosphate ⇌ Glycerone-phosphate  (cytosol)
   Genes: CYAGR_RS03790
   KEGG R01015

16. Ethanol:NAD+ oxidoreductase, EC 1.1.1.1, 1.1.1.71
   NAD + Ethanol ⇌ NADH + H+ + Acetaldehyde  (cytosol)
   Genes: CYAGR_RS08180 and CYAGR_RS09010
   KEGG R00754

17. Acetaldehyde:NAD+ oxidoreductase, EC 1.2.1.3, 1.2.1.5
   H2O + NAD + Acetaldehyde → NADH + Acetate + 2 H+  (cytosol)
   Genes: CYAGR_RS14060
   KEGG R00710

18. Acetate:CoA ligase (AMP-forming), EC 6.2.1.1
   ATP + CoA + Acetate ⇌ PPi + AMP + Acetyl-CoA + H+  (cytosol)
   Genes: CYAGR_RS01890
   KEGG R00235

19. alpha-D-Glucose 1-phosphate 1,6-phosphomutase, EC 5.4.2.2, 5.4.2.5
   Glucose-1-phosphate ⇌ D-glucose-6-phosphate  (cytosol)
   Genes: CYAGR_RS07300
   KEGG R08639